A KEGG organism pathway
Organism: Rhodococcus pyridinivorans TG9 (Prokaryotes > Bacteria > Actinomycetota > Rhodococcus) (part 9 of 9)
Projected from a reference pathway through KEGG orthologs, so not all of it need apply to this organism.

Further reactions
D-Ribose <=> D-Ribose 5-phosphate. ATP + D-Ribose <=> ADP + D-Ribose 5-phosphate (R01051, EC 2.7.1.15). Catalysed by ribokinase: CEJ39_05955.
Butanal <=> Butanoyl-CoA. Butanal + CoA + NAD+ <=> Butanoyl-CoA + NADH + H+ (R01172, EC 1.2.1.10). Catalysed by acetaldehyde dehydrogenase: CEJ39_02115, CEJ39_23370.
O-Acetyl-L-homoserine <=> L-Homocysteine. O-Acetyl-L-homoserine + Hydrogen sulfide <=> L-Homocysteine + Acetate (R01287, EC 2.5.1.49). Catalysed by O-acetylhomoserine (thiol)-lyase: CEJ39_23140.
Cob(I)alamin <=> Cobamide coenzyme. ATP + Cob(I)alamin <=> Triphosphate + Cobamide coenzyme (R01492, EC 2.5.1.17). Catalysed by cob(I)alamin adenosyltransferase: CEJ39_10590; cob(I)alamin adenosyltransferase: cobO.
Deoxycytidine <=> dCMP. dCMP + H2O <=> Deoxycytidine + Orthophosphate (R01664, EC 3.1.3.5). Catalysed by 5'-nucleotidase: CEJ39_04100; 5'-nucleotidase: CEJ39_14390; 5'/3'-nucleotidase: CEJ39_20560.
Pyridoxal <=> Pyridoxamine. Pyridoxamine + H2O + Oxygen <=> Pyridoxal + Ammonia + Hydrogen peroxide (R01710, EC 1.4.3.5). Catalysed by pyridoxamine 5'-phosphate oxidase: pdxH, CEJ39_08030.
Pyridoxal <=> Pyridoxine. Pyridoxine + Oxygen <=> Pyridoxal + Hydrogen peroxide (R01711, EC 1.4.3.5). Catalysed by pyridoxamine 5'-phosphate oxidase: pdxH, CEJ39_08030.
(R)-S-Lactoylglutathione <=> (R)-Lactate. (R)-S-Lactoylglutathione + H2O <=> Glutathione + (R)-Lactate (R01736, EC 3.1.2.6). Catalysed by hydroxyacylglutathione hydrolase: CEJ39_06950, CEJ39_12850.
O-Acetyl-L-homoserine <=> L-Homoserine. Acetyl-CoA + L-Homoserine <=> CoA + O-Acetyl-L-homoserine (R01776, EC 2.3.1.31). Catalysed by homoserine O-acetyltransferase/O-succinyltransferase: CEJ39_00250, CEJ39_18980.
Quinate <=> 3-Dehydroquinate. Quinate + NAD+ <=> 3-Dehydroquinate + NADH + H+ (R01872, EC 1.1.1.24). Catalysed by quinate/shikimate dehydrogenase (NAD+): CEJ39_20805.
O-Acetyl-L-homoserine <=> L-Homocysteine. O-Acetyl-L-homoserine + Thiosulfate + Thioredoxin + H+ <=> L-Homocysteine + Sulfite + Thioredoxin disulfide + Acetate (R02026). Catalysed by cystathionine gamma-synthase: CEJ39_08270; O-acetylhomoserine (thiol)-lyase: CEJ39_23140.
Imidazole-4-acetaldehyde <=> Imidazole-4-acetate. Imidazole-4-acetaldehyde + NAD+ + H2O <=> Imidazole-4-acetate + NADH + H+ (R04065, EC 1.2.1.3). Catalysed by aldehyde dehydrogenase (NAD+): CEJ39_06595, CEJ39_10155, CEJ39_22480.
Nicotinamide-beta-riboside <=> Nicotinamide. Nicotinamide-beta-riboside + Orthophosphate <=> Nicotinamide + alpha-D-Ribose 1-phosphate (R02294, EC 2.4.2.1). Catalysed by purine-nucleoside phosphorylase: CEJ39_18860.
Nicotinamide-beta-riboside <=> Nicotinamide D-ribonucleotide. Nicotinamide D-ribonucleotide + H2O <=> Nicotinamide-beta-riboside + Orthophosphate (R02323, EC 3.1.3.5). Catalysed by 5'-nucleotidase: CEJ39_04100; 5'-nucleotidase: CEJ39_14390; 5'/3'-nucleotidase: CEJ39_20560.
Nicotinamide D-ribonucleotide <=> NAD+. NAD+ + H2O <=> AMP + Nicotinamide D-ribonucleotide (R00103, EC 3.6.1.22, 3.6.1.9). Catalysed by NAD+ diphosphatase: CEJ39_18260; nucleoside triphosphate diphosphatase: CEJ39_08150.
Nicotinamide D-ribonucleotide <=> NAD+. ATP + Nicotinamide D-ribonucleotide <=> Diphosphate + NAD+ (R00137, EC 2.7.7.1). Catalysed by HTH-type transcriptional regulator, transcriptional repressor of NAD biosynthesis genes: CEJ39_09910.
Nicotinamide D-ribonucleotide <=> Nicotinate D-ribonucleotide. Nicotinamide D-ribonucleotide + H2O <=> Nicotinate D-ribonucleotide + Ammonia (R02322, EC 3.5.1.42). Catalysed by nicotinamide-nucleotide amidase: CEJ39_07200.
Nicotinamide-beta-riboside <=> Nicotinamide D-ribonucleotide. ATP + Nicotinamide-beta-riboside <=> ADP + Nicotinamide D-ribonucleotide (R02324, EC 2.7.1.22). Catalysed by HTH-type transcriptional regulator, transcriptional repressor of NAD biosynthesis genes: CEJ39_09910.
Deoxycytidine <=> Deoxyuridine. Deoxycytidine + H2O <=> Deoxyuridine + Ammonia (R02485, EC 3.5.4.5). Catalysed by cytidine deaminase: CEJ39_18915.
Deoxyuridine <=> dUMP. dUMP + H2O <=> Deoxyuridine + Orthophosphate (R02102, EC 3.1.3.5). Catalysed by 5'-nucleotidase: CEJ39_04100; 5'-nucleotidase: CEJ39_14390; 5'/3'-nucleotidase: CEJ39_20560.
Deoxyuridine <=> Uracil. Deoxyuridine + Orthophosphate <=> Uracil + 2-Deoxy-D-ribose 1-phosphate (R02484, EC 2.4.2.4, 2.4.2.1). Catalysed by thymidine phosphorylase: CEJ39_18910; purine-nucleoside phosphorylase: CEJ39_18860.
beta-D-Fructose 6-phosphate <=> alpha-D-Glucose 6-phosphate. alpha-D-Glucose 6-phosphate <=> beta-D-Fructose 6-phosphate (R02740, EC 5.3.1.9). Catalysed by glucose-6-phosphate isomerase: CEJ39_22920.
2-Deoxy-D-ribose 5-phosphate <=> D-Glyceraldehyde 3-phosphate. 2-Deoxy-D-ribose 5-phosphate <=> D-Glyceraldehyde 3-phosphate + Acetaldehyde (R01066, EC 4.1.2.4). Catalysed by deoxyribose-phosphate aldolase: CEJ39_20425.
2-Deoxy-D-ribose 5-phosphate <=> Deoxyribose. 2-Deoxy-D-ribose 5-phosphate + ADP <=> Deoxyribose + ATP (R02750, EC 2.7.1.15). Catalysed by ribokinase: CEJ39_05955.
3-Oxoacyl-[acyl-carrier protein] <=> (3R)-3-Hydroxyacyl-[acyl-carrier protein]. (3R)-3-Hydroxyacyl-[acyl-carrier protein] + NADP+ <=> 3-Oxoacyl-[acyl-carrier protein] + NADPH + H+ (R02767, EC 1.1.1.100). Catalysed by 3-oxoacyl-[acyl-carrier protein] reductase: CEJ39_00455, CEJ39_00665, CEJ39_02035, CEJ39_05505, CEJ39_09555, CEJ39_09670, CEJ39_14435, CEJ39_22390.
UDP-N-acetylmuramoyl-L-alanine <=> UDP-N-acetylmuramoyl-L-alanyl-D-glutamate. ATP + UDP-N-acetylmuramoyl-L-alanine + D-Glutamate <=> ADP + Orthophosphate + UDP-N-acetylmuramoyl-L-alanyl-D-glutamate (R02783, EC 6.3.2.9). Catalysed by UDP-N-acetylmuramoylalanine--D-glutamate ligase: CEJ39_16410.
UDP-N-acetylmuramoyl-L-alanyl-gamma-D-glutamyl-L-lysine <=> UDPMurNAc(oyl-L-Ala-D-gamma-Glu-L-Lys-D-Ala-D-Ala). ATP + UDP-N-acetylmuramoyl-L-alanyl-gamma-D-glutamyl-L-lysine + D-Alanyl-D-alanine <=> ADP + Orthophosphate + UDPMurNAc(oyl-L-Ala-D-gamma-Glu-L-Lys-D-Ala-D-Ala) (R04573, EC 6.3.2.10). Catalysed by UDP-N-acetylmuramoyl-tripeptide--D-alanyl-D-alanine ligase: CEJ39_16420.
UDPMurNAc(oyl-L-Ala-D-gamma-Glu-L-Lys-D-Ala-D-Ala) <=> MurAc(oyl-L-Ala-D-gamma-Glu-L-Lys-D-Ala-D-Ala)-diphospho-undecaprenol. UDPMurNAc(oyl-L-Ala-D-gamma-Glu-L-Lys-D-Ala-D-Ala) + di-trans,poly-cis-Undecaprenyl phosphate <=> UMP + MurAc(oyl-L-Ala-D-gamma-Glu-L-Lys-D-Ala-D-Ala)-diphospho-undecaprenol (R05629, EC 2.7.8.13). Catalysed by phospho-N-acetylmuramoyl-pentapeptide-transferase: CEJ39_16415.
MurAc(oyl-L-Ala-D-gamma-Glu-L-Lys-D-Ala-D-Ala)-diphospho-undecaprenol <=> Undecaprenyl-diphospho-N-acetylmuramoyl-(N-acetylglucosamine)-L-alanyl-gamma-D-glutamyl-L-lysyl-D-alanyl-D-alanine. MurAc(oyl-L-Ala-D-gamma-Glu-L-Lys-D-Ala-D-Ala)-diphospho-undecaprenol + UDP-N-acetyl-alpha-D-glucosamine <=> Undecaprenyl-diphospho-N-acetylmuramoyl-(N-acetylglucosamine)-L-alanyl-gamma-D-glutamyl-L-lysyl-D-alanyl-D-alanine + UDP (R05662, EC 2.4.1.227). Catalysed by UDP-N-acetylglucosamine--N-acetylmuramyl-(pentapeptide) pyrophosphoryl-undecaprenol N-acetylglucosamine transferase: murG, CEJ39_21175.
Undecaprenyl-diphospho-N-acetylmuramoyl-(N-acetylglucosamine)-L-alanyl-gamma-D-glutamyl-L-lysyl-D-alanyl-D-alanine <=> Undecaprenyl-diphospho-N-acetylmuramoyl-(N-acetylglucosamine)-L-alanyl-D-isoglutaminyl-L-lysyl-D-alanyl-D-alanine. ATP + Undecaprenyl-diphospho-N-acetylmuramoyl-(N-acetylglucosamine)-L-alanyl-gamma-D-glutamyl-L-lysyl-D-alanyl-D-alanine + Ammonia <=> ADP + Orthophosphate + Undecaprenyl-diphospho-N-acetylmuramoyl-(N-acetylglucosamine)-L-alanyl-D-isoglutaminyl-L-lysyl-D-alanyl-D-alanine (R05030, EC 6.3.5.13). Catalysed by lipid II isoglutaminyl synthase (glutamine-hydrolysing): CEJ39_04640.
XTP <=> Xanthosine 5'-phosphate. XTP + H2O <=> Xanthosine 5'-phosphate + Diphosphate (R02720, EC 3.6.1.66). Catalysed by XTP/dITP diphosphohydrolase: rdgB.
Pantetheine <=> Pantetheine 4'-phosphate. ATP + Pantetheine <=> ADP + Pantetheine 4'-phosphate (R02971, EC 2.7.1.33). Catalysed by type I pantothenate kinase: CEJ39_08325; type III pantothenate kinase: CEJ39_05100.
3-Mercaptolactate <=> Mercaptopyruvate. 3-Mercaptolactate + NAD+ <=> Mercaptopyruvate + NADH + H+ (R03104, EC 1.1.1.27). Catalysed by L-lactate dehydrogenase: CEJ39_12660.
UDP-N-acetylmuramoyl-L-alanine <=> UDP-N-acetylmuramate. ATP + UDP-N-acetylmuramate + L-Alanine <=> ADP + Orthophosphate + UDP-N-acetylmuramoyl-L-alanine (R03193, EC 6.3.2.8). Catalysed by UDP-N-acetylmuramate--alanine ligase: CEJ39_16395.
O-Acetyl-L-homoserine <=> L-Cystathionine. O-Acetyl-L-homoserine + L-Cysteine <=> L-Cystathionine + Acetate (R03217, EC 2.5.1.48). Catalysed by cystathionine gamma-synthase: CEJ39_08270.
4-Trimethylammoniobutanal <=> 4-Trimethylammoniobutanoate. 4-Trimethylammoniobutanal + NAD+ + H2O <=> 4-Trimethylammoniobutanoate + NADH + H+ (R03283, EC 1.2.1.3). Catalysed by aldehyde dehydrogenase (NAD+): CEJ39_06595, CEJ39_10155, CEJ39_22480.
3-Hydroxyphenylacetate <=> 3,4-Dihydroxyphenylacetate. 3-Hydroxyphenylacetate + Oxygen + NADH + H+ <=> 3,4-Dihydroxyphenylacetate + NAD+ + H2O (R03299, EC 1.14.14.9). Catalysed by 4-hydroxyphenylacetate 3-monooxygenase: CEJ39_00005, CEJ39_00940.
2-Carboxy-2,5-dihydro-5-oxofuran-2-acetate <=> 3-Carboxy-cis,cis-muconate (R03307, EC 5.5.1.2). Catalysed by 3-carboxy-cis,cis-muconate cycloisomerase: pcaB (CEJ39_00730).
3-Carboxy-cis,cis-muconate <=> 3,4-Dihydroxybenzoate. 3,4-Dihydroxybenzoate + Oxygen <=> 3-Carboxy-cis,cis-muconate (R01631, EC 1.13.11.3). Catalysed by protocatechuate 3,4-dioxygenase, alpha subunit: pcaG (CEJ39_11535); protocatechuate 3,4-dioxygenase, beta subunit: pcaH (CEJ39_11540).
2-Carboxy-2,5-dihydro-5-oxofuran-2-acetate <=> 2-Oxo-2,3-dihydrofuran-5-acetate. 2-Carboxy-2,5-dihydro-5-oxofuran-2-acetate <=> 2-Oxo-2,3-dihydrofuran-5-acetate + CO2 (R03470, EC 4.1.1.44). Catalysed by 4-carboxymuconolactone decarboxylase: CEJ39_06580, CEJ39_08380; 3-oxoadipate enol-lactonase / 4-carboxymuconolactone decarboxylase: CEJ39_00735.
3'-AMP <=> Adenosine. 3'-AMP + H2O <=> Adenosine + Orthophosphate (R01562, EC 3.1.3.6). Catalysed by 5'/3'-nucleotidase: CEJ39_20560.
3'-UMP <=> Uridine. 3'-UMP + H2O <=> Uridine + Orthophosphate (R01877, EC 3.1.3.6). Catalysed by 5'/3'-nucleotidase: CEJ39_20560.
Carbamate <=> Carbamoyl phosphate. ATP + Carbamate <=> ADP + Carbamoyl phosphate (R01395, EC 6.3.5.5). Catalysed by carbamoyl-phosphate synthase large subunit: carB; carbamoyl-phosphate synthase small subunit: CEJ39_13075.
D-Allose 6-phosphate <=> D-Allulose 6-phosphate (R09030, EC 5.3.1.6). Catalysed by ribose 5-phosphate isomerase B: CEJ39_11135.
L-Selenocysteine <=> L-Alanine + Hydrogen selenide. L-Selenocysteine + Reduced acceptor <=> Hydrogen selenide + L-Alanine + Acceptor (R03599, EC 4.4.1.16). Catalysed by cysteine desulfurase / selenocysteine lyase: CEJ39_08065, CEJ39_13360.
Hydrogen selenide <=> Selenophosphoric acid. ATP + Hydrogen selenide + H2O <=> AMP + Selenophosphoric acid + Orthophosphate (R03595, EC 2.7.9.3). Catalysed by selenide, water dikinase: selD (CEJ39_10980).
Selenophosphoric acid <=> L-Selenocysteinyl-tRNA(Sec). L-Seryl-tRNA(Sec) + Selenophosphoric acid <=> L-Selenocysteinyl-tRNA(Sec) + Orthophosphate (R08219, EC 2.9.1.1). Catalysed by L-seryl-tRNA(Ser) seleniumtransferase: CEJ39_10990.
Phylloquinone <=> Phylloquinol. Phylloquinone + NADH + H+ <=> Phylloquinol + NAD+ (R03816, EC 1.6.5.2). Catalysed by NAD(P)H dehydrogenase (quinone): CEJ39_23270.
Glutaminyl-tRNA <=> L-Glutamyl-tRNA(Gln). Glutaminyl-tRNA + L-Glutamate + Orthophosphate + ADP <=> L-Glutamyl-tRNA(Gln) + L-Glutamine + ATP + H2O (R03905, EC 6.3.5.7). Catalysed by aspartyl-tRNA(Asn)/glutamyl-tRNA(Gln) amidotransferase subunit A: CEJ39_04175, CEJ39_05425, CEJ39_09960, CEJ39_17725, CEJ39_19505; aspartyl-tRNA(Asn)/glutamyl-tRNA(Gln) amidotransferase subunit B: CEJ39_17685; aspartyl-tRNA(Asn)/glutamyl-tRNA(Gln) amidotransferase subunit C: CEJ39_17730.
3'-CMP <=> Cytidine. 3'-CMP + H2O <=> Cytidine + Orthophosphate (R02370, EC 3.1.3.6). Catalysed by 5'/3'-nucleotidase: CEJ39_20560.
2-Hydroxyglutarate <=> 2-Hydroxyglutaryl-CoA. Acetyl-CoA + 2-Hydroxyglutarate <=> Acetate + 2-Hydroxyglutaryl-CoA (R04000, EC 2.8.3.12). Catalysed by glutaconate CoA-transferase, subunit B: CEJ39_22770.
3-Hydroxyisovaleryl-CoA <=> 3-Methylcrotonyl-CoA. 3-Hydroxyisovaleryl-CoA <=> 3-Methylcrotonyl-CoA + H2O (R04137, EC 4.2.1.17). Catalysed by enoyl-CoA hydratase: CEJ39_10405, CEJ39_17855; 3-hydroxyacyl-CoA dehydrogenase / enoyl-CoA hydratase / 3-hydroxybutyryl-CoA epimerase: CEJ39_04525.
(2S,3S)-3-Hydroxy-2-methylbutanoyl-CoA <=> 2-Methylacetoacetyl-CoA. (2S,3S)-3-Hydroxy-2-methylbutanoyl-CoA + NAD+ <=> 2-Methylacetoacetyl-CoA + NADH + H+ (R04203, EC 1.1.1.35). Catalysed by 3-hydroxyacyl-CoA dehydrogenase: CEJ39_18055; 3-hydroxyacyl-CoA dehydrogenase / enoyl-CoA hydratase / 3-hydroxybutyryl-CoA epimerase: CEJ39_04525.
(2S,3S)-3-Hydroxy-2-methylbutanoyl-CoA <=> 2-Methylbut-2-enoyl-CoA. (2S,3S)-3-Hydroxy-2-methylbutanoyl-CoA <=> 2-Methylbut-2-enoyl-CoA + H2O (R04204, EC 4.2.1.17). Catalysed by enoyl-CoA hydratase: CEJ39_10405, CEJ39_17855; 3-hydroxyacyl-CoA dehydrogenase / enoyl-CoA hydratase / 3-hydroxybutyryl-CoA epimerase: CEJ39_04525.
2-Methylbut-2-enoyl-CoA <=> (S)-2-Methylbutanoyl-CoA. (S)-2-Methylbutanoyl-CoA + Acceptor <=> 2-Methylbut-2-enoyl-CoA + Reduced acceptor (R03172, EC 1.3.8.5, 1.3.8.7). Catalysed by acyl-CoA dehydrogenase: CEJ39_00465, CEJ39_00775, CEJ39_01680, CEJ39_02515, CEJ39_03720, CEJ39_06800, CEJ39_18190, CEJ39_19845, CEJ39_22795, CEJ39_22815, CEJ39_23255; short-chain 2-methylacyl-CoA dehydrogenase: CEJ39_02160.
Phenylpropanoate <=> cis-3-(Carboxy-ethyl)-3,5-cyclo-hexadiene-1,2-diol. Phenylpropanoate + Oxygen + NADH + H+ <=> cis-3-(Carboxy-ethyl)-3,5-cyclo-hexadiene-1,2-diol + NAD+ (R06782, EC 1.14.12.19). Catalysed by 3-phenylpropionate/trans-cinnamate dioxygenase ferredoxin reductase component: CEJ39_04450, CEJ39_11120, CEJ39_16905; 3-phenylpropionate/trans-cinnamate dioxygenase ferredoxin component: CEJ39_04440.
5-Hydroxyindoleacetaldehyde <=> 5-Hydroxyindoleacetate. 5-Hydroxyindoleacetaldehyde + NAD+ + H2O <=> 5-Hydroxyindoleacetate + H+ + NADH (R04903, EC 1.2.1.3). Catalysed by aldehyde dehydrogenase (NAD+): CEJ39_06595, CEJ39_10155, CEJ39_22480.
Se-Methyl-L-selenocysteine <=> Methaneselenol. Se-Methyl-L-selenocysteine + H2O <=> Pyruvate + Ammonia + Methaneselenol (R09366, EC 4.4.1.1). Catalysed by cystathionine gamma-lyase: CEJ39_17545.
L-Selenocysteine <=> L-Selenocystathionine. O-Phosphorylhomoserine + L-Selenocysteine <=> L-Selenocystathionine + Orthophosphate (R04944, EC 2.5.1.48). Catalysed by cystathionine gamma-synthase: CEJ39_08270.
L-Selenocystathionine <=> Selenohomocysteine. L-Selenocystathionine + H2O <=> Selenohomocysteine + Ammonia + Pyruvate (R04941, EC 4.4.1.13). Catalysed by cysteine-S-conjugate beta-lyase: CEJ39_22130.
Selenohomocysteine <=> L-Selenomethionine. Selenohomocysteine + 5-Methyltetrahydropteroyltri-L-glutamate <=> L-Selenomethionine + Tetrahydropteroyltri-L-glutamate (R09365, EC 2.1.1.13, 2.1.1.14). Catalysed by 5-methyltetrahydrofolate--homocysteine methyltransferase: metH; 5-methyltetrahydropteroyltriglutamate--homocysteine methyltransferase: CEJ39_20625, CEJ39_21235, CEJ39_21240.
L-Selenomethionine <=> Methaneselenol. L-Selenomethionine + H2O <=> Methaneselenol + Ammonia + 2-Oxobutanoate (R04770, EC 4.4.1.1). Catalysed by cystathionine gamma-lyase: CEJ39_17545.
L-Selenomethionine <=> Selenomethionyl-tRNA(Met). ATP + L-Selenomethionine + tRNA(Met) <=> AMP + Diphosphate + Selenomethionyl-tRNA(Met) (R04773, EC 6.1.1.10). Catalysed by methionyl-tRNA synthetase: CEJ39_07945.
L-Selenocysteine <=> L-Selenocystathionine. O-Succinyl-L-homoserine + L-Selenocysteine <=> L-Selenocystathionine + Succinate (R04946, EC 2.5.1.48). Catalysed by cystathionine gamma-synthase: CEJ39_08270.
Guanosine 3'-phosphate <=> Guanosine. Guanosine 3'-phosphate + H2O <=> Guanosine + Orthophosphate (R02148, EC 3.1.3.6). Catalysed by 5'/3'-nucleotidase: CEJ39_20560.
trans-3-Chloroacrylic acid <=> trans-3-Chloroallyl aldehyde. trans-3-Chloroallyl aldehyde + H2O <=> trans-3-Chloroacrylic acid + 2 H+ (R05237, EC 1.2.1.3). Catalysed by aldehyde dehydrogenase (NAD+): CEJ39_06595, CEJ39_10155, CEJ39_22480.
trans-3-Chloroallyl aldehyde <=> trans-3-Chloro-2-propene-1-ol. trans-3-Chloro-2-propene-1-ol + NAD+ <=> trans-3-Chloroallyl aldehyde + NADH + H+ (R05233, EC 1.1.1.1). Catalysed by S-(hydroxymethyl)glutathione dehydrogenase / alcohol dehydrogenase: CEJ39_17035; alcohol dehydrogenase, propanol-preferring: CEJ39_22035.
cis-3-Chloroacrylic acid <=> cis-3-Chloroallyl aldehyde. cis-3-Chloroallyl aldehyde + H2O <=> cis-3-Chloroacrylic acid + 2 H+ (R05238, EC 1.2.1.3). Catalysed by aldehyde dehydrogenase (NAD+): CEJ39_06595, CEJ39_10155, CEJ39_22480.
cis-3-Chloroallyl aldehyde <=> cis-3-Chloro-2-propene-1-ol. cis-3-Chloro-2-propene-1-ol + NAD+ <=> cis-3-Chloroallyl aldehyde + NADH + H+ (R05234, EC 1.1.1.1). Catalysed by S-(hydroxymethyl)glutathione dehydrogenase / alcohol dehydrogenase: CEJ39_17035; alcohol dehydrogenase, propanol-preferring: CEJ39_22035.
Chloroacetic acid <=> Chloroacetaldehyde. Chloroacetaldehyde + NAD+ + H2O <=> Chloroacetic acid + NADH + H+ (R05286, EC 1.2.1.3). Catalysed by aldehyde dehydrogenase (NAD+): CEJ39_06595, CEJ39_10155, CEJ39_22480.
Chloroacetic acid <=> Glycolate. Chloroacetic acid + H2O <=> Glycolate + Hydrochloric acid (R05287, EC 3.8.1.2, 3.8.1.3). Catalysed by 2-haloacid dehalogenase: CEJ39_21330; haloacetate dehalogenase: CEJ39_01820, CEJ39_14295.
Adipyl-CoA <=> 5-Carboxy-2-pentenoyl-CoA. Adipyl-CoA + FAD <=> 5-Carboxy-2-pentenoyl-CoA + FADH2 (R06943, EC 1.3.99.-). Catalysed by acyl-CoA dehydrogenase: CEJ39_02040.
2-Chloromaleylacetate <=> 2-Maleylacetate. 2-Chloromaleylacetate + NADH <=> 2-Maleylacetate + NAD+ + Cl- (R05355, EC 1.3.1.32). Catalysed by maleylacetate reductase: CEJ39_07955, CEJ39_21870.
cis-2-Chloro-4-carboxymethylenebut-2-en-1,4-olide <=> 2-Chloromaleylacetate. cis-2-Chloro-4-carboxymethylenebut-2-en-1,4-olide + H2O <=> 2-Chloromaleylacetate (R05511, EC 3.1.1.45). Catalysed by carboxymethylenebutenolidase: CEJ39_22740.
Cobalt-precorrin 3 <=> Cobalt-precorrin 4. Cobalt-precorrin 3 + S-Adenosyl-L-methionine <=> Cobalt-precorrin 4 + S-Adenosyl-L-homocysteine (R05809, EC 2.1.1.131). Catalysed by precorrin-2 C20-methyltransferase / precorrin-3B C17-methyltransferase: CEJ39_21295.
2-Fluorobenzoate <=> 2-Fluorocyclohexadiene-cis,cis-1,2-diol-1-carboxylate. 2-Fluorobenzoate + NADH + H+ + Oxygen <=> 2-Fluorocyclohexadiene-cis,cis-1,2-diol-1-carboxylate + NAD+ (R08100, EC 1.14.12.10). Catalysed by benzoate/toluate 1,2-dioxygenase subunit alpha: benA; benzoate/toluate 1,2-dioxygenase subunit beta: benB; benzoate/toluate 1,2-dioxygenase reductase component: CEJ39_00975.
3-Fluorobenzoate <=> 5-Fluorocyclohexadiene-cis,cis-1,2-diol-1-carboxylate. 3-Fluorobenzoate + NADH + H+ + Oxygen <=> 5-Fluorocyclohexadiene-cis,cis-1,2-diol-1-carboxylate + NAD+ (R08109, EC 1.14.12.10). Catalysed by benzoate/toluate 1,2-dioxygenase subunit alpha: benA; benzoate/toluate 1,2-dioxygenase subunit beta: benB; benzoate/toluate 1,2-dioxygenase reductase component: CEJ39_00975.
5-Fluorocyclohexadiene-cis,cis-1,2-diol-1-carboxylate <=> 4-Fluorocatechol. 5-Fluorocyclohexadiene-cis,cis-1,2-diol-1-carboxylate + NAD+ <=> 4-Fluorocatechol + NADH + CO2 + H+ (R08112, EC 1.3.1.25). Catalysed by dihydroxycyclohexadiene carboxylate dehydrogenase: benD.
4-Fluorocatechol <=> 3-Fluoro-cis,cis-muconate. 4-Fluorocatechol + Oxygen <=> 3-Fluoro-cis,cis-muconate (R08115, EC 1.13.11.1). Catalysed by catechol 1,2-dioxygenase: catA.
3-Fluoro-cis,cis-muconate <=> 4-Fluoromuconolactone (R08116, EC 5.5.1.1). Catalysed by muconate cycloisomerase: CEJ39_00915.
4-Fluoromuconolactone <=> 2-Maleylacetate. 4-Fluoromuconolactone + H2O <=> 2-Maleylacetate + Hydrofluoric acid (R08121, EC 3.1.1.45). Catalysed by carboxymethylenebutenolidase: CEJ39_22740.
4-Fluorobenzoate <=> 4-Fluorocyclohexadiene-cis,cis-1,2-diol-1-carboxylate. 4-Fluorobenzoate + NADH + H+ + Oxygen <=> 4-Fluorocyclohexadiene-cis,cis-1,2-diol-1-carboxylate + NAD+ (R08110, EC 1.14.12.10). Catalysed by benzoate/toluate 1,2-dioxygenase subunit alpha: benA; benzoate/toluate 1,2-dioxygenase subunit beta: benB; benzoate/toluate 1,2-dioxygenase reductase component: CEJ39_00975.
4-Fluorocyclohexadiene-cis,cis-1,2-diol-1-carboxylate <=> 4-Fluorocatechol. 4-Fluorocyclohexadiene-cis,cis-1,2-diol-1-carboxylate + NAD+ <=> 4-Fluorocatechol + NADH + CO2 + H+ (R08113, EC 1.3.1.25). Catalysed by dihydroxycyclohexadiene carboxylate dehydrogenase: benD.
Linamarin <=> Acetone cyanohydrin. Linamarin + H2O <=> Acetone cyanohydrin + beta-D-Glucose (R10040, EC 3.2.1.21). Catalysed by beta-glucosidase: CEJ39_09695.
Biotin sulfoxide <=> Biotin. Biotin sulfoxide + NADPH + H+ <=> Biotin + NADP+ + H2O (R10127, EC 1.-.-.-). Catalysed by biotin/methionine sulfoxide reductase: CEJ39_12655.
Propan-2-ol <=> Acetone. Propan-2-ol + NAD+ <=> Acetone + NADH + H+ (R10703, EC 1.1.1.-). Catalysed by alcohol dehydrogenase: CEJ39_09690.
(S)-2-Aminobutanoate <=> 2-Oxobutanoate. (S)-2-Aminobutanoate + 2-Oxoglutarate <=> 2-Oxobutanoate + L-Glutamate (R10991, EC 2.6.1.42). Catalysed by branched-chain amino acid aminotransferase: CEJ39_16675.
(S)-2-Aminobutanoate <=> gamma-L-Glutamyl-L-2-aminobutyrate. ATP + L-Glutamate + (S)-2-Aminobutanoate <=> ADP + Orthophosphate + gamma-L-Glutamyl-L-2-aminobutyrate (R10993, EC 6.3.2.2). Catalysed by glutamate---cysteine ligase: egtA.
Triacylated phosphatidyl-myo-inositol tetramannoside <=> Triacylated phosphatidyl-myo-inositol pentamannoside. beta-D-Mannosylphosphodecaprenol + Triacylated phosphatidyl-myo-inositol tetramannoside <=> Decaprenol phosphate + Triacylated phosphatidyl-myo-inositol pentamannoside (R11997, EC 2.4.1.-). Catalysed by alpha-1,2-mannosyltransferase: CEJ39_08970.
Bilirubin <=> Biliverdin. Bilirubin + Oxidised coenzyme F420-(gamma-Glu)n <=> Biliverdin + Reduced coenzyme F420-(gamma-Glu)n (R12481, EC 1.3.98.-). Catalysed by F420H(2)-dependent biliverdin reductase: CEJ39_20650.
Daidzin <=> Daidzein. Daidzin + H2O <=> Daidzein + beta-D-Glucose (R13051, EC 3.2.1.21). Catalysed by beta-glucosidase: CEJ39_09695.

Other genes on the map
CEJ39_02755: steroid delta-isomerase [K01822; EC 5.3.3.1]
CEJ39_05755: ketosteroid isomerase [K01822; EC 5.3.3.1]
CEJ39_21545: steroid delta-isomerase [K01822; EC 5.3.3.1]
atpB (CEJ39_10545): ATP synthase F0 subunit A [K02108]
CEJ39_10555: F0F1 ATP synthase subunit B [K02109]
CEJ39_10550: ATP F0F1 synthase subunit C [K02110]
CEJ39_10565: ATP synthase subunit alpha [K02111; EC 7.1.2.2, 7.2.2.1]
atpD (CEJ39_10575): F0F1 ATP synthase subunit beta [K02112; EC 7.1.2.2, 7.2.2.1]
CEJ39_10560: F0F1 ATP synthase subunit delta [K02113]
CEJ39_10580: F0F1 ATP synthase subunit epsilon [K02114]
CEJ39_10570: F0F1 ATP synthase subunit gamma [K02115]
ctaD (CEJ39_01285): cytochrome ubiquinol oxidase subunit I [K02274; EC 7.1.1.9]
ctaD (CEJ39_09610): cytochrome c oxidase subunit I [K02274; EC 7.1.1.9]
ctaD (CEJ39_17885): cytochrome c oxidase subunit I [K02274; EC 7.1.1.9]
CEJ39_16635: cytochrome C oxidase subunit II [K02275; EC 7.1.1.9]
CEJ39_16600: heme-copper oxidase subunit III [K02276; EC 7.1.1.9]
CEJ39_03520: copper-binding protein [K02638]
CEJ39_16430: cell division protein FtsI [K03587; EC 3.4.16.4]
CEJ39_00555: FAD-dependent oxidoreductase [K03885; EC 1.6.5.9]
CEJ39_00790: FAD-dependent oxidoreductase [K03885; EC 1.6.5.9]
CEJ39_07935: dehydrogenase [K03885; EC 1.6.5.9]
CEJ39_15195: NADH dehydrogenase family protein [K03885; EC 1.6.5.9]
CEJ39_16605: cytochrome C [K03889; EC 7.1.1.8]
CEJ39_16610: menaquinol-cytochrome C reductase [K03890; EC 7.1.1.8]
CEJ39_16615: cytochrome bc complex cytochrome b subunit [K03891; EC 7.1.1.8]
CEJ39_03125: penicillin-binding protein [K05364]
dacB (CEJ39_05030): D-alanyl-D-alanine carboxypeptidase/D-alanyl-D-alanine-endopeptidase [K07259; EC 3.4.16.4, 3.4.21.-]
CEJ39_05910: L-lysine 6-monooxygenase [K10531; EC 1.14.13.195, 1.14.13.196]
CEJ39_03940: arabinofuranosyltransferase [K13686; EC 2.4.2.46]
CEJ39_03825: hypothetical protein [K13687; EC 2.4.2.-]
CEJ39_03995: mannosyltransferase [K14340; EC 2.4.1.-]
CEJ39_10940: acyl-CoA desaturase [K22769; EC 1.14.19.-]
CEJ39_14925: acyl-CoA desaturase [K22769; EC 1.14.19.-]
CEJ39_18440: acyl-CoA desaturase [K22769; EC 1.14.19.-]
CEJ39_20700: acyl-CoA desaturase [K22769; EC 1.14.19.-]
CEJ39_10935: hypothetical protein [K22770]
CEJ39_18450: ferredoxin reductase [K22770]
CEJ39_20705: ferredoxin reductase [K22770]
CEJ39_16630: cytochrome C oxidase subunit IV [K27109; EC 7.1.1.9]

The pathway described above: Metabolic pathways - Rhodococcus pyridinivorans TG9
KEGG pathway rby01100

Modules complete in this genome
Valine/isoleucine biosynthesis, pyruvate => valine / 2-oxobutanoate => isoleucine (M00019)
Serine biosynthesis, glycerate-3P => serine (M00020)
Cysteine biosynthesis, serine => cysteine (M00021)
Shikimate pathway, phosphoenolpyruvate + erythrose-4P => chorismate (M00022)
GABA (gamma-Aminobutyrate) shunt (M00027)
Tetrahydrofolate biosynthesis, GTP => THF (M00126)
C10-C20 isoprenoid biosynthesis, bacteria (M00364)
C10-C20 isoprenoid biosynthesis, archaea (M00365)
Histidine biosynthesis, PRPP => histidine (M00026)
Ornithine biosynthesis, glutamate => ornithine (M00028)
Methionine degradation (M00035)
De novo purine biosynthesis, PRPP + glutamine => IMP (M00048)
Adenine ribonucleotide biosynthesis, IMP => ADP,ATP (M00049)
Guanine ribonucleotide biosynthesis, IMP => GDP,GTP (M00050)
Pyrimidine ribonucleotide biosynthesis, UMP => UDP/UTP,CDP/CTP (M00052)
Ectoine biosynthesis, aspartate => ectoine (M00033)
Deoxyribonucleotide biosynthesis, ADP/GDP/CDP/UDP => dATP/dGTP/dCTP/dUTP (M00053)
beta-Oxidation, acyl-CoA synthesis (M00086)
Cysteine biosynthesis, homocysteine + serine => cysteine (M00338)
Succinate dehydrogenase, prokaryotes (M00149)
Citrate cycle, first carbon oxidation, oxaloacetate => 2-oxoglutarate (M00010)
Citrate cycle, second carbon oxidation, 2-oxoglutarate => oxaloacetate (M00011)
Glycolysis, core module involving three-carbon compounds (M00002)
Gluconeogenesis, oxaloacetate => fructose-6P (M00003)
Pentose phosphate pathway (Pentose phosphate cycle) (M00004)
PRPP biosynthesis, ribose-5P => PRPP (M00005)
Pentose phosphate pathway, oxidative phase, glucose-6P => ribulose-5P (M00006)
Glycolysis (Embden-Meyerhof pathway), glucose => pyruvate (M00001)
Pentose phosphate pathway, non-oxidative phase, fructose-6P => ribose-5P (M00007)
Citrate cycle (TCA cycle, Krebs cycle) (M00009)
Proline biosynthesis, glutamate => proline (M00015)
Lysine biosynthesis, succinyl-DAP pathway, aspartate => lysine (M00016)
Methionine biosynthesis, aspartate => homoserine => methionine (M00017)
Threonine biosynthesis, aspartate => homoserine => threonine (M00018)
Coenzyme A biosynthesis, pantothenate => CoA (M00120)
Cobalamin biosynthesis, cobyrinate a,c-diamide => cobalamin (M00122)
Biotin biosynthesis, pimeloyl-ACP/CoA => biotin (M00123)
C5 isoprenoid biosynthesis, non-mevalonate pathway (M00096)
Lycopene biosynthesis, geranylgeranyl-PP => lycopene (M00097)
Propanoyl-CoA metabolism, propanoyl-CoA => succinyl-CoA (M00741)
Assimilatory sulfate reduction, sulfate => H2S (M00176)
Purine degradation, xanthine => urea (M00546)
Cytochrome bc1 complex respiratory unit (M00151)
Cytochrome c oxidase, prokaryotes (M00155)
UDP-Glc biosynthesis, Glc => UDP-Glc (M00549)
Glycine cleavage system (M00621)
UDP-Gal biosynthesis, Gal => UDP-Gal (M00554)
Dissimilatory nitrate reduction, nitrate => ammonia (M00530)
Benzoate degradation, benzoate => catechol / methylbenzoate => methylcatechol (M00551)
Catechol ortho-cleavage, catechol => 3-oxoadipate (M00568)
Isoleucine biosynthesis, threonine => 2-oxobutanoate => isoleucine (M00570)
F-type ATPase, prokaryotes and chloroplasts (M00157)
Phosphate acetyltransferase-acetate kinase pathway, acetyl-CoA => acetate (M00579)
Leucine biosynthesis, 2-oxoisovalerate => 2-oxoisocaproate (M00432)
Fatty acid biosynthesis, initiation (M00082)
Fatty acid biosynthesis, elongation (M00083)
Pyruvate oxidation, pyruvate => acetyl-CoA (M00307)
beta-Oxidation (M00087)
Phosphatidylethanolamine (PE) biosynthesis, PA => PS => PE (M00093)
Arginine biosynthesis, ornithine => arginine (M00844)
Siroheme biosynthesis, glutamyl-tRNA => siroheme (M00846)
dTDP-L-Rha biosynthesis, Glc-1P => dTDP-L-Rha (M00793)
Glycogen biosynthesis, glucose-1P => glycogen/starch (M00854)
Lipoic acid biosynthesis, plants and bacteria, octanoyl-ACP => dihydrolipoyl-E2/H (M00881)
Pyrimidine deoxyribonucleotide biosynthesis, UDP => dTTP (M00938)
Proline degradation, proline => glutamate (M00970)
Heme biosynthesis, bacteria, glutamyl-tRNA => coproporphyrin III => heme (M00926)
UDP-GlcNAc biosynthesis, prokaryotes, Fru-6P => UDP-GlcNAc (M00909)
Adenine ribonucleotide degradation, AMP => Urate (M00958)
Pyridoxal phosphate biosynthesis, R5P + glyceraldehyde-3P + glutamine => pyridoxal-P (M00916)
Thiamine salvage pathway, HMP/HET => TMP (M00899)
UDP-MurNAc biosynthesis, Fru-6P => UDP-MurNAc (M00995)
Galactofuranan biosynthesis, decaprenyl phosphate + UDP-GlcNAc (+ dTDP-Rha/UDP-Galf) => GL-5 (M00888)
Mycolic acid biosynthesis, meromycolic acid + alpha-carboxyacyl-CoA + trehalose => TMM => TDM/mAGP/GMM (M00887)
UDP-Galf biosynthesis, UDP-Glc => UDP-Galf (M01004)
Meromycolic acid biosynthesis, initiation and elongation FAS II (KasA) (M00885)
GDP-Man biosynthesis, Fru-6P => GDP-Man (M01000)

Related pathways
Glycolysis / Gluconeogenesis; Citrate cycle (TCA cycle); Pentose phosphate pathway; Pentose and glucuronate interconversions; Fructose and mannose metabolism; Galactose metabolism; Ascorbate and aldarate metabolism; Fatty acid biosynthesis; Fatty acid elongation; Fatty acid degradation; Steroid biosynthesis; Ubiquinone and other terpenoid-quinone biosynthesis; Oxidative phosphorylation; Arginine biosynthesis; Purine metabolism; Pyrimidine metabolism; Alanine, aspartate and glutamate metabolism; Glycine, serine and threonine metabolism; Monobactam biosynthesis; Cysteine and methionine metabolism; Valine, leucine and isoleucine degradation; Valine, leucine and isoleucine biosynthesis; Lysine biosynthesis; Lysine degradation; Arginine and proline metabolism; Carbapenem biosynthesis; Histidine metabolism; Tyrosine metabolism; Phenylalanine metabolism; Chlorocyclohexane and chlorobenzene degradation; Benzoate degradation; Fluorobenzoate degradation; Tryptophan metabolism; Phenylalanine, tyrosine and tryptophan biosynthesis; Novobiocin biosynthesis; beta-Alanine metabolism; Taurine and hypotaurine metabolism; Selenocompound metabolism; Cyanoamino acid metabolism; D-Amino acid metabolism; Glutathione metabolism; Starch and sucrose metabolism; Other types of O-glycan biosynthesis; Mannose type O-glycan biosynthesis; Amino sugar and nucleotide sugar metabolism; Streptomycin biosynthesis; Polyketide sugar unit biosynthesis; Acarbose and validamycin biosynthesis; O-Antigen nucleotide sugar biosynthesis; O-Antigen repeat unit biosynthesis; Exopolysaccharide biosynthesis; Peptidoglycan biosynthesis; Teichoic acid biosynthesis; Glycerolipid metabolism; Inositol phosphate metabolism; Glycerophospholipid metabolism; alpha-Linolenic acid metabolism; Pyruvate metabolism; Dioxin degradation; Xylene degradation; Toluene degradation; Chloroalkane and chloroalkene degradation; Naphthalene degradation; Aminobenzoate degradation; Glyoxylate and dicarboxylate metabolism; Nitrotoluene degradation; Propanoate metabolism; Styrene degradation; Butanoate metabolism; C5-Branched dibasic acid metabolism; One carbon pool by folate; Methane metabolism; Carbon fixation by Calvin cycle; Other carbon fixation pathways; Thiamine metabolism; Riboflavin metabolism; Vitamin B6 metabolism; Nicotinate and nicotinamide metabolism; Pantothenate and CoA biosynthesis; Biotin metabolism; Lipoic acid metabolism; Folate biosynthesis; Atrazine degradation; Porphyrin metabolism; Terpenoid backbone biosynthesis; Limonene degradation; Carotenoid biosynthesis; Pinene, camphor and geraniol degradation; Nitrogen metabolism; Sulfur metabolism; Caprolactam degradation; Degradation of flavonoids; Steroid degradation; Biosynthesis of various plant secondary metabolites; Biosynthesis of unsaturated fatty acids; Biosynthesis of siderophore group nonribosomal peptides
